One subsystem of Gut microbiome atlas model msp_0923, a genome-scale metabolic model of Veillonella seminalis (metagenomic species pangenome msp_0923): 3 reactions.
The model file names no subsystems; reactions are grouped by the subsystem or pathway that their identifiers have in BiGG, VMH, KEGG or MetaCyc, so a group may be only a fragment of its pathway.

1. D-threo-2,4-diaminopentanoate:NADP+ oxidoreductase(phosphorylating), EC 1.2.1.12, 1.4.1.12
   H2O + NADP + 2,4-Diaminopentanoate <-> NADPH + NH3 + H+ + 2-Amino-4-oxopentanoate  (cytosol)

2. D-Ornithine:2-oxoglutarate aminotransferase, EC 2.6.1.21
   D-Ornithine + 2-Oxo acid <-> H+ + 2-Oxo-5-aminovalerate + D-Amino acid  (cytosol)

3. D-Arginine:2-oxoglutarate aminotransferase, EC 2.6.1.21
   D-Arginine + 2-Oxo acid <-> H+ + 2-Oxo-5-guanidinopentanoate + D-Amino acid  (cytosol)

Subsystem: D-Arginine and D-ornithine metabolism